Terpenoid backbone biosynthesis in an organism or community that the file does not name
Subsystem of SRR9205810.asm1 (Gibbons-Lab/2021_microbiome_course_data), a genome-scale metabolic model of an organism or community that the file does not name. It holds 4 reactions and 3 genes.
The model file names no subsystems; reactions are grouped by the subsystem or pathway that their identifiers have in BiGG, VMH, KEGG or MetaCyc, so a group may be only a fragment of its pathway.

- Geranylgeranyl diphosphate + Isopentenyl diphosphate => All trans Pentaprenyl diphosphate + Diphosphate in the cytosol. Geranylgeranyltranstransferase (EC 2.5.1.81), encoded by k141_51_37 or k141_61_108.
- Isopentenyl diphosphate + All trans Pentaprenyl diphosphate => All trans Hexaprenyl diphosphate + Diphosphate in the cytosol. Trans pentaprenyltranstransferase (EC 2.5.1.-), encoded by k141_61_108.
- 2-C-methyl-D-erythritol 2,4-cyclodiphosphate + Reduced ferredoxin + H+ <=> Oxidized ferredoxin + 1-hydroxy-2-methyl-2-(E)-butenyl 4-diphosphate + H2O in the cytosol. MECDPDH4E, encoded by k141_51_46.
- 2-C-methyl-D-erythritol 2,4-cyclodiphosphate + Nicotinamide adenine dinucleotide phosphate - reduced => 1-hydroxy-2-methyl-2-(E)-butenyl 4-diphosphate + H2O + Nicotinamide adenine dinucleotide phosphate in the cytosol. 2C-methyl-D-erythritol 2,4 cyclodiphosphate dehydratase, encoded by k141_51_46.

Genes: k141_51_37, k141_61_108, k141_51_46